PHAs Metabolism in an organism or community that the file does not name
Subsystem of GCF_001423465 (apachecolab/GEM-Generation-Pipeline), a genome-scale metabolic model of an organism or community that the file does not name. It holds 83 reactions and 5 genes.
The model file names no subsystems; reactions are grouped by the subsystem or pathway that their identifiers have in BiGG, VMH, KEGG or MetaCyc, so a group may be only a fragment of its pathway.

reaction | equation | compartment | EC | gene rule | PMID
3HAACOAT80: 3 Hydroxyacyl ACPCoA Transacylase | (R)-3-Hydroxyoctanoyl-[acyl-carrier protein] + CoA <=> Acyl carrier protein + (R)-Hydroxyoctanoyl-CoA | cytosol | - | - | -
RECOAH3: 3 hydroxyacyl Coa dehydratase   3R  3 hydroxyoctanoyl CoA | (R)-Hydroxyoctanoyl-CoA <=> H2O + Trans-Oct-2-enoyl-CoA | cytosol | - | WP_056843308.1 | -
RHACOAE80: R hydroxy acyl CoA thioesterase  C80 | (R)-Hydroxyoctanoyl-CoA + H2O => 3 hydroxyoctanoic acid + CoA + H+ | cytosol | - | WP_049860899.1 | -
ACSPHAC80: R 3 Hydroxyacid Acyl CoA Synthetase  C80 | 3 hydroxyoctanoic acid + ATP + CoA => (R)-Hydroxyoctanoyl-CoA + AMP + Diphosphate | cytosol | - | WP_056843306.1 or WP_056843307.1 | -
RHACOAR80: 3R  3 Hydroxyacyl CoANADP oxidoreductase | 3-Oxooctanoyl-CoA + H+ + NADPH <=> (R)-Hydroxyoctanoyl-CoA + NADP+ | cytosol | 1.1.1.36 | WP_049862240.1 | -
ACSPHAC40: R 3 Hydroxyacid Acyl CoA Synthetase  C40 | ATP + (R)-3-Hydroxybutanoate + CoA => (R)-3-Hydroxybutyryl-CoA + AMP + Diphosphate | cytosol | - | WP_056843306.1 or WP_056843307.1 | -
HATBH: 3 Hydroxy 4 Acetylthiobutanoyl CoA Hydrolase | 3 Hydroxy 4 acetylthiobutanyl CoA + H2O => 3 Hydroxy 4 acetylthiobutanoic acid + CoA + H+ | cytosol | - | WP_049860899.1 | -
RHACOAR100: 3R  3 Hydroxyacyl CoANADP oxidoreductase | 3-Oxodecanoyl-CoA + H+ + NADPH <=> (R)-Hydroxydecanoyl-CoA + NADP+ | cytosol | 1.1.1.36 | WP_049862240.1 | -
RHACOAE100: R hydroxy acyl CoA thioesterase  C100 | (R)-Hydroxydecanoyl-CoA + H2O => 3 hydroxydecanoic acid + CoA + H+ | cytosol | - | WP_049860899.1 | -
ACSPHAC100: R 3 Hydroxyacid Acyl CoA Synthetase  C100 | 3 hydroxydecanoic acid + ATP + CoA => (R)-Hydroxydecanoyl-CoA + AMP + Diphosphate | cytosol | - | WP_056843306.1 or WP_056843307.1 | -
RHACOAR101: 3R  3 Hydroxyacyl CoANADP oxidoreductase | 3 oxo 4Z decenoyl CoA + H+ + NADPH <=> 3 Hydroxy 4Z decenoyl CoA + NADP+ | cytosol | - | WP_049862240.1 | -
RECOAH26: 3 hydroxyacyl Coa dehydratase   R  3 hydroxy  4Z  decenyl CoA | 3 Hydroxy 4Z decenoyl CoA <=> 2 trans 4 cis decadienoyl CoA + H2O | cytosol | - | - | -
RHACOAEP101: R hydroxy phenyl acyl CoA thioesterase  C101 | 3 Hydroxy 4Z decenoyl CoA + H2O => 3 Hydroxy 4Z decenic acid + CoA + H+ | cytosol | - | WP_049860899.1 | -
ACSPHAC101: R 3 Hydroxyacid Acyl CoA Synthetase  C101 | 3 Hydroxy 4Z decenic acid + ATP + CoA => 3 Hydroxy 4Z decenoyl CoA + AMP + Diphosphate | cytosol | - | WP_056843306.1 or WP_056843307.1 | -
RHACOAR120: R  Hydroxyacyl CoANADP oxidoreductase | 3-Oxododecanoyl-CoA + H+ + NADPH <=> (R)-3-Hydroxydodecanoyl-CoA + NADP+ | cytosol | - | WP_049862240.1 | -
RHACOAE120: R hydroxy acyl CoA thioesterase  C120 | (R)-3-Hydroxydodecanoyl-CoA + H2O => 3 Hydroxydodecanoic acid + CoA + H+ | cytosol | - | WP_049860899.1 | -
ACSPHAC120: R 3 Hydroxyacid Acyl CoA Synthetase  C120 | 3 Hydroxydodecanoic acid + ATP + CoA => (R)-3-Hydroxydodecanoyl-CoA + AMP + Diphosphate | cytosol | - | WP_056843306.1 or WP_056843307.1 | -
RHACOAR121d5: R  Hydroxyacyl CoANADP oxidoreductase | 3 oxo 5Z dodedecenyl CoA + H+ + NADPH <=> (R)-Hydroxydodecanoyl-5-en-CoA + NADP+ | cytosol | - | WP_049862240.1 | -
RHACOAE121: R hydroxy acyl CoA thioesterase  C121 | (R)-Hydroxydodecanoyl-5-en-CoA + H2O => 3 Hydroxydodecanoic 5 en acid + CoA + H+ | cytosol | - | WP_049860899.1 | -
ACSPHAC121: R 3 Hydroxyacid Acyl CoA Synthetase  C121 | 3 Hydroxydodecanoic 5 en acid + ATP + CoA => (R)-Hydroxydodecanoyl-5-en-CoA + AMP + Diphosphate | cytosol | - | WP_056843306.1 or WP_056843307.1 | -
RHACOAR121d6: R  Hydroxyacyl CoANADP oxidoreductase | 3 oxo 6Z dodedecenyl CoA + H+ + NADPH <=> 3 hydroxy 6Z dodedecenyl CoA + NADP+ | cytosol | - | WP_049862240.1 | -
RHACOAE121d6: R hydroxy acyl CoA thioesterase  C121d6 | 3 hydroxy 6Z dodedecenyl CoA + H2O => 3 Hydroxydodecanoic 6 en acid + CoA + H+ | cytosol | - | WP_049860899.1 | -
ACSPHAC121d6: R 3 Hydroxyacid Acyl CoA Synthetase  C121d6 | 3 Hydroxydodecanoic 6 en acid + ATP + CoA => 3 hydroxy 6Z dodedecenyl CoA + AMP + Diphosphate | cytosol | - | WP_056843306.1 or WP_056843307.1 | -
RHACOAR140: 3R  3 Hydroxyacyl CoANADP oxidoreductase | 3-Oxotetradecanoyl-CoA + H+ + NADPH <=> (R)-3-hydroxytetradecanoyl-coa + NADP+ | cytosol | 1.1.1.36 | WP_049862240.1 | -
RHACOAE140: R hydroxy acyl CoA thioesterase  C140 | (R)-3-hydroxytetradecanoyl-coa + H2O => 3 Hydroxytetradecanoic acid + CoA + H+ | cytosol | - | WP_049860899.1 | -
ACSPHAC140: R 3 Hydroxyacid Acyl CoA Synthetase  C140 | 3 Hydroxytetradecanoic acid + ATP + CoA => (R)-3-hydroxytetradecanoyl-coa + AMP + Diphosphate | cytosol | - | WP_056843306.1 or WP_056843307.1 | -
RHACOAR141d5: R  Hydroxyacyl CoANADP oxidoreductase | 3 oxo 5Z tetradecenyl CoA + H+ + NADPH <=> 3 hydroxy 5Z tetradecenyl CoA + NADP+ | cytosol | - | WP_049862240.1 | -
RHACOAE141d5: R hydroxy acyl CoA thioesterase  C141 | 3 hydroxy 5Z tetradecenyl CoA + H2O => 3 hydroxy 5Z tetradecenic acid + CoA + H+ | cytosol | - | WP_049860899.1 | -
ACSPHAC141d5: R 3 Hydroxyacid Acyl CoA Synthetase  C141 | 3 hydroxy 5Z tetradecenic acid + ATP + CoA => 3 hydroxy 5Z tetradecenyl CoA + AMP + Diphosphate | cytosol | - | WP_056843306.1 or WP_056843307.1 | -
RHACOAR141d7: R  Hydroxyacyl CoANADP oxidoreductase | 3 oxo 7Z tetradecenyl CoA + H+ + NADPH <=> (R)-3-hydroxy-cis-myristol-7-eoyl-CoA + NADP+ | cytosol | - | WP_049862240.1 | -
RHACOAE141: R hydroxy acyl CoA thioesterase  C141 | (R)-3-hydroxy-cis-myristol-7-eoyl-CoA + H2O => 3 hydroxy cis myristol 7 en + CoA + H+ | cytosol | - | WP_049860899.1 | -
ACSPHAC141: R 3 Hydroxyacid Acyl CoA Synthetase  C141 | 3 hydroxy cis myristol 7 en + ATP + CoA => (R)-3-hydroxy-cis-myristol-7-eoyl-CoA + AMP + Diphosphate | cytosol | - | WP_056843306.1 or WP_056843307.1 | -
RHACOAR142: R  Hydroxyacyl CoANADP oxidoreductase | 3 oxo 5Z 8Z tetradec dienyl CoA + H+ + NADPH <=> 3 hydroxy 5Z 8Z tetradecedienyl CoA + NADP+ | cytosol | - | WP_049862240.1 | -
RHACOAE142: R hydroxy acyl CoA thioesterase  C142 | 3 hydroxy 5Z 8Z tetradecedienyl CoA + H2O => 3 hydroxy 5Z 8Z tetradecedienic acid + CoA + H+ | cytosol | - | WP_049860899.1 | -
ACSPHAC142: R 3 Hydroxyacid Acyl CoA Synthetase  C142 | 3 hydroxy 5Z 8Z tetradecedienic acid + ATP + CoA => 3 hydroxy 5Z 8Z tetradecedienyl CoA + AMP + Diphosphate | cytosol | - | WP_056843306.1 or WP_056843307.1 | -
RHACOAR60: 3R  3 Hydroxyacyl CoANADP oxidoreductase | 3-Oxohexanoyl-CoA + H+ + NADPH <=> (R)-Hydroxyhexanoyl-CoA + NADP+ | cytosol | 1.1.1.36 | WP_049862240.1 | -
RECOAH2: 3 hydroxyacyl Coa dehydratase   3R  3 hydroxyhexanoyl CoA | (R)-Hydroxyhexanoyl-CoA <=> H2O + Trans-Hex-2-enoyl-CoA | cytosol | - | WP_056843308.1 | -
RHACOAE60: R hydroxy acyl CoA thioesterase  C60 | (R)-Hydroxyhexanoyl-CoA + H2O => 3 hydroxyhexanoic acid + CoA + H+ | cytosol | - | WP_049860899.1 | -
ACSPHAC60: R 3 Hydroxyacid Acyl CoA Synthetase  C60 | 3 hydroxyhexanoic acid + ATP + CoA => (R)-Hydroxyhexanoyl-CoA + AMP + Diphosphate | cytosol | - | WP_056843306.1 or WP_056843307.1 | -
RHACOAR70: 3R  3 Hydroxyacyl CoANADP oxidoreductase | 3 oxoheptanoyl CoA + H+ + NADPH <=> 3 Hydroxyheptanoyl CoA + NADP+ | cytosol | - | WP_049862240.1 | -
RECOAH9: 3 hydroxyacyl Coa dehydratase   3R  3 hydroxyheptanoyl CoA | 3 Hydroxyheptanoyl CoA <=> H2O + Hep 2 enoyl CoA | cytosol | - | WP_056843308.1 | -
RHACOAE70: R hydroxy acyl CoA thioesterase  C70 | 3 Hydroxyheptanoyl CoA + H2O => 3 hydroxyheptanoic acid + CoA + H+ | cytosol | - | WP_049860899.1 | -
ACSPHAC70: R 3 Hydroxyacid Acyl CoA Synthetase  C70 | 3 hydroxyheptanoic acid + ATP + CoA => 3 Hydroxyheptanoyl CoA + AMP + Diphosphate | cytosol | - | WP_056843306.1 or WP_056843307.1 | -
RHACOAR90: 3R  3 Hydroxyacyl CoANADP oxidoreductase | 3 Oxononanoyl CoA + H+ + NADPH <=> 3 Hydroxynonanoyl CoA + NADP+ | cytosol | - | WP_049862240.1 | -
RECOAH10: 3 hydroxyacyl Coa dehydratase   3R  3 hydroxynonanoyl CoA | 3 Hydroxynonanoyl CoA <=> H2O + Nona 2 enoyl CoA | cytosol | - | WP_056843308.1 | -
RHACOAE90: R hydroxy acyl CoA thioesterase  C90 | 3 Hydroxynonanoyl CoA + H2O => 3 hydroxynonanoic acid + CoA + H+ | cytosol | - | WP_049860899.1 | -
ACSPHAC90: R 3 Hydroxyacid Acyl CoA Synthetase  C90 | 3 hydroxynonanoic acid + ATP + CoA => 3 Hydroxynonanoyl CoA + AMP + Diphosphate | cytosol | - | WP_056843306.1 or WP_056843307.1 | -
RHACOARP100: R  Hydroxyacyl CoANADP oxidoreductase | 3 Oxophenyldecanoyl CoA + H+ + NADPH <=> 3 Hydroxyphenyldecanoyl CoA + NADP+ | cytosol | - | WP_049862240.1 | -
RHACOAEP100: R hydroxy phenyl acyl CoA thioesterase  Phenyl C100 | 3 Hydroxyphenyldecanoyl CoA + H2O => 3 Hydroxy 10 phenyldecanoic acid + CoA + H+ | cytosol | - | WP_049860899.1 | -
ACSPHACP100: R 3 Hydroxyacid Acyl CoA Synthetase  Phenyl C100 | 3 Hydroxy 10 phenyldecanoic acid + ATP + CoA => 3 Hydroxyphenyldecanoyl CoA + AMP + Diphosphate | cytosol | - | WP_056843306.1 or WP_056843307.1 | -
RHACOARP40: R  Hydroxyacyl CoANADP oxidoreductase | 3 Oxophenylbutanoyl CoA + H+ + NADPH <=> 3 Hydroxyphenylbutanoyl CoA + NADP+ | cytosol | - | WP_049862240.1 | -
RHACOAEP40: R hydroxy phenyl acyl CoA thioesterase  Phenyl C40 | 3 Hydroxyphenylbutanoyl CoA + H2O => 3 Hydroxyphenylbutanoic acid + CoA + H+ | cytosol | - | WP_049860899.1 | -
ACSPHACP40: R 3 Hydroxyacid Acyl CoA Synthetase  Phenyl C40 | 3 Hydroxyphenylbutanoic acid + ATP + CoA => 3 Hydroxyphenylbutanoyl CoA + AMP + Diphosphate | cytosol | - | WP_056843306.1 or WP_056843307.1 | -
RHACOARP50: R  Hydroxyacyl CoANADP oxidoreductase | 3 Oxophenylpentanoyl CoA + H+ + NADPH <=> 3 Hydroxyphenylpentanoyl CoA + NADP+ | cytosol | - | WP_049862240.1 | -
RECOAH16: 3 hydroxyacyl Coa dehydratase   3R  3 hydroxyphenylpentanoyl CoA | 3 Hydroxyphenylpentanoyl CoA <=> H2O + Phenyl pent 2 enoyl CoA | cytosol | - | WP_056843308.1 | -
RHACOAEP50: R hydroxy phenyl acyl CoA thioesterase  Phenyl C50 | 3 Hydroxyphenylpentanoyl CoA + H2O => 3 Hydroxy 5 phenylpentanoic acic + CoA + H+ | cytosol | - | WP_049860899.1 | -
ACSPHACP50: R 3 Hydroxyacid Acyl CoA Synthetase  Phenyl C50 | 3 Hydroxy 5 phenylpentanoic acic + ATP + CoA => 3 Hydroxyphenylpentanoyl CoA + AMP + Diphosphate | cytosol | - | WP_056843306.1 or WP_056843307.1 | -
RHACOARP60: R  Hydroxyacyl CoANADP oxidoreductase | 3 Oxophenylhexanoyl CoA + H+ + NADPH <=> 3 Hydroxyphenylhexanoyl CoA + NADP+ | cytosol | - | WP_049862240.1 | -
RECOAH15: 3 hydroxyacyl Coa dehydratase   3R  3 hydroxyphenylhexanoyl CoA | 3 Hydroxyphenylhexanoyl CoA <=> H2O + Phenyl hexa 2 enoyl CoA | cytosol | - | WP_056843308.1 | -
RHACOAEP60: R hydroxy phenyl acyl CoA thioesterase  Phenyl C60 | 3 Hydroxyphenylhexanoyl CoA + H2O => 3 Hydroxy 6 phenylhexanoic acid + CoA + H+ | cytosol | - | WP_049860899.1 | -
ACSPHACP60: R 3 Hydroxyacid Acyl CoA Synthetase  Phenyl C60 | 3 Hydroxy 6 phenylhexanoic acid + ATP + CoA => 3 Hydroxyphenylhexanoyl CoA + AMP + Diphosphate | cytosol | - | WP_056843306.1 or WP_056843307.1 | -
RHACOARP70: R  Hydroxyacyl CoANADP oxidoreductase | 3 Oxophenylheptanoyl CoA + H+ + NADPH <=> 3 Hydroxyphenylheptanoyl CoA + NADP+ | cytosol | - | WP_049862240.1 | -
RECOAH14: 3 hydroxyacyl Coa dehydratase   3R  3 hydroxyphenylheptanoyl CoA | 3 Hydroxyphenylheptanoyl CoA <=> H2O + Phenyl hepta 2 enoyl CoA | cytosol | - | WP_056843308.1 | -
RHACOAEP70: R hydroxy phenyl acyl CoA thioesterase  Phenyl C70 | 3 Hydroxyphenylheptanoyl CoA + H2O => 3 Hydroxy 7 phenylheptanoic acid + CoA + H+ | cytosol | - | WP_049860899.1 | -
ACSPHACP70: R 3 Hydroxyacid Acyl CoA Synthetase  Phenyl C70 | 3 Hydroxy 7 phenylheptanoic acid + ATP + CoA => 3 Hydroxyphenylheptanoyl CoA + AMP + Diphosphate | cytosol | - | WP_056843306.1 or WP_056843307.1 | -
RHACOARP80: R  Hydroxyacyl CoANADP oxidoreductase | 3 Oxophenyloctanoyl CoA + H+ + NADPH <=> 3 Hydroxyphenyloctanoyl CoA + NADP+ | cytosol | - | WP_049862240.1 | -
RECOAH13: 3 hydroxyacyl Coa dehydratase   3R  3 hydroxyphenyloctanoyl CoA | 3 Hydroxyphenyloctanoyl CoA <=> H2O + Phenyl octa 2 enoyl CoA | cytosol | - | WP_056843308.1 | -
RHACOAEP80: R hydroxy phenyl acyl CoA thioesterase  Phenyl C80 | 3 Hydroxyphenyloctanoyl CoA + H2O => 3 Hydroxy 8 phenyloctanoic acid + CoA + H+ | cytosol | - | WP_049860899.1 | -
ACSPHACP80: R 3 Hydroxyacid Acyl CoA Synthetase  Phenyl C80 | 3 Hydroxy 8 phenyloctanoic acid + ATP + CoA => 3 Hydroxyphenyloctanoyl CoA + AMP + Diphosphate | cytosol | - | WP_056843306.1 or WP_056843307.1 | -
RHACOARP90: R  Hydroxyacyl CoANADP oxidoreductase | 3 Oxophenylnonanoyl CoA + H+ + NADPH <=> 3 Hydroxyphenylnonanoyl CoA + NADP+ | cytosol | - | WP_049862240.1 | -
RECOAH12: 3 hydroxyacyl Coa dehydratase   3R  3 hydroxyphenylnonanoyl CoA | 3 Hydroxyphenylnonanoyl CoA <=> H2O + Phenyl nona 2 enoyl CoA | cytosol | - | WP_056843308.1 | -
RHACOAEP90: R hydroxy phenyl acyl CoA thioesterase  Phenyl C90 | 3 Hydroxyphenylnonanoyl CoA + H2O => 3 Hydroxy 9 phenylnonanoic acid + CoA + H+ | cytosol | - | WP_049860899.1 | -
ACSPHACP90: R 3 Hydroxyacid Acyl CoA Synthetase  Phenyl C90 | 3 Hydroxy 9 phenylnonanoic acid + ATP + CoA => 3 Hydroxyphenylnonanoyl CoA + AMP + Diphosphate | cytosol | - | WP_056843306.1 or WP_056843307.1 | -
RHACOART60: R  Hydroxyacyl CoANADP oxidoreductase | 3 Oxo 6 acetylthiohexanoyl CoA + H+ + NADPH <=> 3 Hydroxy 6 acetylthiohexanoyl CoA + NADP+ | cytosol | - | WP_049862240.1 | -
RECOAH19: 3 hydroxyacyl Coa dehydratase   3R  3 hydroxy 6 acetylthiohexanoyl CoA | 3 Hydroxy 6 acetylthiohexanoyl CoA <=> 6 acetylthiohex 2 enoyl CoA + H2O | cytosol | - | WP_056843308.1 | -
RHACOAET60: R hydroxy acetylthio acyl CoA thioesterase  Acetylthio C60 | 3 Hydroxy 6 acetylthiohexanoyl CoA + H2O => 3 Hydroxy 6acetylthiohexanoic acid + CoA + H+ | cytosol | - | WP_049860899.1 | -
ACSPHACT60: R 3 Hydroxyacid Acyl CoA Synthetase  Acetylthio C60 | 3 Hydroxy 6acetylthiohexanoic acid + ATP + CoA => 3 Hydroxy 6 acetylthiohexanoyl CoA + AMP + Diphosphate | cytosol | - | WP_056843306.1 or WP_056843307.1 | -
ACSPHAC160: R 3 Hydroxyacid Acyl CoA Synthetase  C160 | 3 Hydroxyhexadecanoic acid + ATP + CoA => 3 Hydroxyhexadecanoyl CoA + AMP + Diphosphate | cytosol | - | WP_056843306.1 or WP_056843307.1 | -
RHACOAE160: R hydroxy acyl CoA thioesterase  C160 | 3 Hydroxyhexadecanoyl CoA + H2O => 3 Hydroxyhexadecanoic acid + CoA + H+ | cytosol | - | WP_049860899.1 | -
ACSPHAC50: R 3 Hydroxyacid Acyl CoA Synthetase  C50 | 3 Hydroxypentanoic acid + ATP + CoA => 3 Hydroxpypentoyl CoA + AMP + Diphosphate | cytosol | - | WP_056843306.1 or WP_056843307.1 | -
RHACOAE50: R hydroxy acyl CoA thioesterase  C50 | 3 Hydroxpypentoyl CoA + H2O => 3 Hydroxypentanoic acid + CoA + H+ | cytosol | - | WP_049860899.1 | -
ACSPHACT40: R 3 Hydroxyacid Acyl CoA Synthetase  Acetylthio C40 | 3 Hydroxy 4 acetylthiobutanoic acid + ATP + CoA => 3 Hydroxy 4 acetylthiobutanyl CoA + AMP + Diphosphate | cytosol | - | WP_056843306.1 or WP_056843307.1 | -
RHACOAET40: R hydroxy acetylthio acyl CoA thioesterase  Acetylthio C40 | 3 Hydroxy 4 acetylthiobutanyl CoA + H2O => 3 Hydroxy 4 acetylthiobutanoic acid + CoA + H+ | cytosol | - | WP_049860899.1 | -

Genes: WP_056843306.1, WP_056843307.1, WP_049860899.1, WP_056843308.1, WP_049862240.1